SRR9222354.asm1 (Gibbons-Lab/2021_microbiome_course_data): Central Metabolism
Organism: an organism or community that the file does not name
3 reactions and 2 genes.
The model file names no subsystems; reactions are grouped by the subsystem or pathway that their identifiers have in BiGG, VMH, KEGG or MetaCyc, so a group may be only a fragment of its pathway.

reaction | equation | compartment | EC | gene rule | PMID
1,3-propanediol dehydrogenase | 3-Hydroxypropanal + H+ + NADH <-> 1,3-Propanediol + NAD+ | cytosol | 1.1.1.202 | k79_32_67 | -
Inositol 2-dehydrogenase | Myo-Inositol + NAD+ -> 2-Inosose + H+ + NADH | cytosol | 1.1.1.18 | - | -
Pyruvate,phosphate dikinase. | ATP + Phosphate + Pyruvate -> AMP + H+ + Phosphoenolpyruvate + Diphosphate | cytosol | 2.7.9.1 | k79_91_73 | -

Genes: k79_32_67, k79_91_73